AGORA2 Enterococcus faecalis X98: Inositol phosphate metabolism
Organism: Enterococcus faecalis X98
5 reactions and 7 genes.

1. ATP:1D-Myo-Inositol-1, 3, 4, 6-Tetrakisphosphate 5-Phosphotransferase, EC 2.7.1.140
   ATP + myo-inositol 1,3,4,6-tetrakisphosphate(8-) → ADP + H+ + myo-inositol 1,3,4,5,6-pentakisphosphate(10-)  (cytosol)
   Genes: WP_002363040.1 or EFOG_RS14520 or EFOG_RS06715 or EFOG_RS07500 or WP_002357246.1

2. Myo-Inositol 1-Phosphatase, EC 3.1.3.25
   H2O + 1D-myo-inositol 1-phosphate(2-) → myo-inositol + phosphate  (cytosol)
   Genes: EFOG_RS12305

3. Myo-Inositol 3-Phosphatase, EC 3.1.3.25
   H2O + 1D-myo-inositol 3-phosphate(2-) → myo-inositol + phosphate  (cytosol)
   Genes: EFOG_RS12305

4. Myo-Inositol 4-Phosphatase, EC 3.1.3.25
   H2O + 1D-myo-inositol 4-phosphate(2-) → myo-inositol + phosphate  (cytosol)
   Genes: EFOG_RS12305

5. ATP:1-phosphatidyl-1D-myo-inositol-4-phosphate 5-phosphotransferase
   ATP + 1-phosphatidyl-1D-myo-inositol 4-phosphate(3-) ⇌ ADP + H+ + phosphatidylinositol 4,5-bisphosphate  (cytosol)
   Genes: WP_002357579.1